SRR9220403.asm1 (Gibbons-Lab/2021_microbiome_course_data): Alternate Carbon and Nitrogen source, Amines and Polyamines Metabolism
Organism: an organism or community that the file does not name
21 reactions and 14 genes.
The model file names no subsystems; reactions are grouped by the subsystem or pathway that their identifiers have in BiGG, VMH, KEGG or MetaCyc, so a group may be only a fragment of its pathway.

- Betaine aldehyde + H2O + NADP+ → Glycine betaine + 2 H+ + NADPH in the cytosol. Betaine-aldehyde dehydrogenase (EC 1.2.1.8), encoded by k141_23_33. Rhea 30067, 30068; KEGG R02566; MetaNetX MNXR96238.
- Glycine betaine + H2O + O2 → N,N-Dimethylglycine + Formaldehyde + Hydrogen peroxide in the cytosol. Glycine betaine demethylase, encoded by k141_706_16.
- N,N-Dimethylglycine + H2O + NAD+ ⇌ Formaldehyde + H+ + NADH + Sarcosine in the cytosol. Dimethylglycine dehydrogenase, encoded by k141_103_110 and k141_682_178.
- O2 + Sarcosine + 5,6,7,8-Tetrahydrofolate → Glycine + Hydrogen peroxide + 5,10-Methylenetetrahydrofolate in the cytosol. Sarcosine oxidase  tetrahydrofolate dependent, encoded by k141_587_21.
- Choline sulfate + H2O → Choline + H+ + Sulfate in the cytosol. CHOLINE-SULFATASE-RXN (EC 3.1.6.6), encoded by k141_878_97. Rhea 20820, 20821; KEGG R01028; MetaNetX MNXR96704.
- Creatine cytosol + H2O → Sarcosine + Urea in the cytosol. Creatinase, encoded by k141_362_18.
- L-Carnitine + NAD+ → 3 dehydrocarnitine + H+ + NADH in the cytosol. Carnitine 3 dehydrogenase, no gene assigned.
- 3 dehydrocarnitine + Succinyl-CoA → 3 dehydrocarnitine coenzyme A + Succinate in the cytosol. 3 oxoacid CoA transferase  Succinyl CoA dehydrocarnitine, encoded by k141_369_31 and k141_369_32.
- CoA + 3 dehydrocarnitine coenzyme A ⇌ Acetyl-CoA + Glycine betaine coenzyme A in the cytosol. Glycine betaine CoA C acetyltransferase, encoded by k141_822_29.
- Glycine betaine coenzyme A + H2O → CoA + Glycine betaine + H+ in the cytosol. Glycine betaine CoA thioesterase, no gene assigned.
- Gamma glutamyl gamma delta Aminovalerate acid + H2O → 5-Aminopentanoate + L-Glutamate in the cytosol. Gamma glutamyl delta amino valeric acid hydrolase, encoded by k141_761_49.
- 1,5-Diaminopentane + ATP + L-Glutamate → ADP + Gamma glutamyl cadaverine synthase + H+ + Phosphate in the cytosol. Gamma glutamyl cadaverine synthase, encoded by k141_761_48.
- Gamma glutamyl cadaverine synthase + H2O + O2 → Gamma glutamyl delta Aminopentanal + Hydrogen peroxide + Ammonium in the cytosol. Gamma glutamyl cadaverine oxidase, encoded by k141_761_52.
- Gamma glutamyl delta Aminopentanal + H2O + NAD+ ⇌ Gamma glutamyl gamma delta Aminovalerate acid + 2 H+ + NADH in the cytosol. Gamma glutamyl delta aminovalerate dehydrogenase, encoded by k141_761_51.
- 1 3 Diaminopropane + ATP + L-Glutamate → ADP + Gamma glutamyl diaminopropane + H+ + Phosphate in the cytosol. Gamma glutamyl diaminopropane synthase, encoded by k141_761_48.
- Gamma glutamyl diaminopropane + H2O + O2 → Gamma glutamyl beta Aminopropion aldehyde + Hydrogen peroxide + Ammonium in the cytosol. Gamma glutamyl diaminopropane oxidase, encoded by k141_761_52.
- Gamma glutamyl beta Aminopropion aldehyde + H2O + NAD+ ⇌ Gamma glutamyl gamma beta Aminopropionate + 2 H+ + NADH in the cytosol. Gamma glutamyl beta aminopropionate dehydrogenase, encoded by k141_761_51.
- Gamma glutamyl gamma beta Aminopropionate + H2O → Beta-Alanine + L-Glutamate in the cytosol. Gamma glutamyl beta aminopropionic acid hydrolase, encoded by k141_761_49.
- ATP + L-Glutamate + Spermidine → ADP + Gamma glutamyl spermidine + H+ + Phosphate in the cytosol. Gamma glutamyl spermidine synthase, encoded by k141_761_48.
- Gamma glutamyl spermidine + H2O + O2 → 1 3 Diaminopropane + Gamma-glutamyl-gamma-butyraldehyde + Hydrogen peroxide in the cytosol. Gamma glutamyl spermidine oxidase, encoded by k141_761_52.
- Gamma-glutamyl-gamma-butyraldehyde + H2O + NAD+ ⇌ Gamma-glutamyl-gamma aminobutyric acid + 2 H+ + NADH in the cytosol. Gamma glutamyl gamma aminobutyric acid dehydrogenase, encoded by k141_761_51.